259063.0 (lanl/friendlyNets): Histidine metabolism
Organism: Anaerocolumna jejuensis
11 reactions and 13 genes.
The model file names no subsystems; reactions are grouped by the subsystem or pathway that their identifiers have in BiGG, VMH, KEGG or MetaCyc, so a group may be only a fragment of its pathway.

reaction | equation | compartment | EC | gene rule | PMID
5-Amino-2-oxopentanoate:2-oxoglutarate aminotransferase | 2-Oxoglutarate + L-histidinol-phosphate ⇌ imidazole acetol-phosphate + L-Glutamate | cytosol | 2.6.1.9 | SHK78949.1 | -
1-(5-phospho-D-ribosyl)-ATP:diphosphate phospho-alpha-D-ribosyl-transferase | ATP + PRPP → Phosphoribosyl-ATP + PPi + H+ | cytosol | 2.4.2.17 | SHL21369.1 or SHL21397.1 | -
Phosphoribosyl-ATP pyrophosphohydrolase | H2O + Phosphoribosyl-ATP → PPi + 2 H+ + Phosphoribosyl-AMP | cytosol | 3.6.1.31 | SHL21294.1 | -
1-(5-phospho-D-ribosyl)-AMP 1,6-hydrolase | Phosphoribosyl-AMP + H2O ⇌ phosphoribosylformiminoaicar-phosphate | cytosol | 3.5.4.19 | SHL21294.1 | -
N-(5'-Phospho-D-ribosylformimino)-5-amino-1- (5''-phospho-D-ribosyl)-4-imidazolecarboxamide ketol-isomerase | H+ + phosphoribosylformiminoaicar-phosphate ⇌ phosphoribulosylformimino-AICAR-phosphate | cytosol | 5.3.1.16 | SHL13119.1 | -
Imidazole-glycerol-3-phosphate synthase | L-Glutamine + phosphoribulosylformimino-AICAR-phosphate → D-erythro-imidazol-glycerol-phosphate + L-Glutamate + 2 H+ + AICAR | cytosol | 2.4.2.-, 4.1.3.-, 4.3.2.10 | SHK02303.1 or SHK02279.1 | -
D-erythro-1-(Imidazol-4-yl)glycerol 3-phosphate hydro-lyase | D-erythro-imidazol-glycerol-phosphate → H2O + imidazole acetol-phosphate | cytosol | 4.2.1.19 | SHL21321.1 | -
L-Histidinol-phosphate phosphohydrolase | H2O + L-histidinol-phosphate → L-Histidinol + Phosphate | cytosol | 3.1.3.15 | SHK02033.1 or SHJ56201.1 | -
L-Histidinol:NAD+ oxidoreductase | NAD + L-Histidinol ⇌ L-Histidinal + NADH + H+ | cytosol | 1.1.1.23 | SHL21347.1 | -
L-Histidinal:NAD+ oxidoreductase | H2O + NAD + L-Histidinal → L-Histidine + NADH + 2 H+ | cytosol | 1.1.1.23 | SHL21347.1 | -
Imidazole acetaldehyde:NAD+ oxidoreductase | Imidazole acetaldehyde + H2O + NAD → 4-Imidazoleacetate + NADH + 2 H+ | cytosol | 1.2.1.3 | SHJ79995.1 or SHK47570.1 | -